Fatty acid oxidation in an organism or community that the file does not name
Subsystem of Mycoplasmoidaceae_MAG_06_testmultiplegenomes (TheMEMOLab/SalmonMicrobialGenomeAtlas_SMGA), a genome-scale metabolic model of an organism or community that the file does not name. It holds 3 reactions.

- Acetyl-CoA + ATP + Bicarbonate → ADP + H+ + Malonyl-CoA + phosphate in the cytosol. Acetyl Coenzyme A Carboxylase (EC 6.4.1.2), no gene assigned.
- acyl carrier protein + Malonyl-CoA ⇌ CoA + Malonyl-[acyl-carrier protein] in the cytosol. Malonyl Coenzyme A-Acp Transacylase (EC 2.3.1.-, 2.3.1.0, 2.3.1.39), no gene assigned.
- acyl carrier protein + Acetyl-CoA ⇌ Acetyl-ACP + CoA in the cytosol. Acetyl Coenzyme A Acp Transacylase (EC 2.3.1.-, 2.3.1.179, 2.3.1.180), no gene assigned.